Pathway: Inositol phosphate metabolism - Bacillus subtilis subsp. spizizenii W23
KEGG pathway bss00562
Organism: Bacillus subtilis subsp. spizizenii W23 (Prokaryotes > Bacteria > Bacilli > Bacillus)
Projected from a reference pathway through KEGG orthologs, so not all of it need apply to this organism.
Class: Metabolism > Carbohydrate metabolism

Reactions:
* 1D-myo-Inositol 3-phosphate => myo-Inositol. 1D-myo-Inositol 3-phosphate + H2O <=> myo-Inositol + Orthophosphate (R01187, EC 3.1.3.25). Catalysed by myo-inositol-1(or 4)-monophosphatase: suhB (BSUW23_07555).
* Inositol 1-phosphate => myo-Inositol. Inositol 1-phosphate + H2O <=> myo-Inositol + Orthophosphate (R01185, EC 3.1.3.25). Catalysed by myo-inositol-1(or 4)-monophosphatase: suhB.
* myo-Inositol <=> 2,4,6/3,5-Pentahydroxycyclohexanone. myo-Inositol + NAD+ <=> 2,4,6/3,5-Pentahydroxycyclohexanone + NADH + H+ (R01183, EC 1.1.1.18). Catalysed by myo-inositol 2-dehydrogenase / D-chiro-inositol 1-dehydrogenase: idh (BSUW23_02820), yrbE (BSUW23_13450), iolG (BSUW23_19810).
* 2,4,6/3,5-Pentahydroxycyclohexanone <=> 3D-3,5/4-Trihydroxycyclohexane-1,2-dione. 2,4,6/3,5-Pentahydroxycyclohexanone <=> 3D-3,5/4-Trihydroxycyclohexane-1,2-dione + H2O (R02782, EC 4.2.1.44). Catalysed by inosose dehydratase: iolE (BSUW23_19820).
* 3D-3,5/4-Trihydroxycyclohexane-1,2-dione => 5-Deoxy-D-glucuronate. 3D-3,5/4-Trihydroxycyclohexane-1,2-dione + H2O <=> 5-Deoxy-D-glucuronate (R08603, EC 3.7.1.22). Catalysed by 3D-(3,5/4)-trihydroxycyclohexane-1,2-dione acylhydrolase (decyclizing): iolD (BSUW23_19825).
* 5-Deoxy-D-glucuronate <=> 2-Deoxy-5-keto-D-gluconic acid (R08503, EC 5.3.1.30). Catalysed by 5-deoxy-glucuronate isomerase: iolB (BSUW23_19835).
* 2-Deoxy-5-keto-D-gluconic acid => 2-Deoxy-5-keto-D-gluconic acid 6-phosphate. 2-Deoxy-5-keto-D-gluconic acid + ATP <=> 2-Deoxy-5-keto-D-gluconic acid 6-phosphate + ADP (R05661, EC 2.7.1.92). Catalysed by 5-dehydro-2-deoxygluconokinase: iolC (BSUW23_19830).
* 2-Deoxy-5-keto-D-gluconic acid 6-phosphate => Glycerone phosphate + 3-Oxopropanoate. 2-Deoxy-5-keto-D-gluconic acid 6-phosphate <=> 3-Oxopropanoate + Glycerone phosphate (R05378, EC 4.1.2.29). Catalysed by 6-phospho-5-dehydro-2-deoxy-D-gluconate aldolase: iolJ (BSUW23_19795).
* 3-Oxopropanoate => Acetyl-CoA. 3-Oxopropanoate + CoA + NAD+ <=> Acetyl-CoA + CO2 + NADH + H+ (R00705, EC 1.2.1.18, 1.2.1.27). Catalysed by malonate-semialdehyde dehydrogenase (acetylating) / methylmalonate-semialdehyde dehydrogenase: mmsA (BSUW23_19840).
* 3-Oxopropanoate => Acetyl-CoA. 3-Oxopropanoate + CoA + NADP+ <=> Acetyl-CoA + CO2 + NADPH + H+ (R00706, EC 1.2.1.18). Catalysed by malonate-semialdehyde dehydrogenase (acetylating) / methylmalonate-semialdehyde dehydrogenase: mmsA.
* Glycerone phosphate => D-Glyceraldehyde 3-phosphate. D-Glyceraldehyde 3-phosphate <=> Glycerone phosphate (R01015, EC 5.3.1.1). Catalysed by triosephosphate isomerase (TIM): tpiA (BSUW23_16660).
* myo-Inositol 4-phosphate => myo-Inositol. myo-Inositol 4-phosphate + H2O <=> myo-Inositol + Orthophosphate (R01186, EC 3.1.3.25). Catalysed by myo-inositol-1(or 4)-monophosphatase: suhB.
* Phytic acid => D-myo-Inositol 1,2,4,5,6-pentakisphosphate. Phytic acid + H2O <=> D-myo-Inositol 1,2,4,5,6-pentakisphosphate + Orthophosphate (R03371, EC 3.1.3.8). Catalysed by 3-phytase: phy (BSUW23_10595).
* 1D-chiro-Inositol <=> 1-Keto-D-chiro-inositol. 1D-chiro-Inositol + NAD+ <=> 1-Keto-D-chiro-inositol + NADH + H+ (R09951, EC 1.1.1.369). Catalysed by myo-inositol 2-dehydrogenase / D-chiro-inositol 1-dehydrogenase: idh, yrbE, iolG.
* 1-Keto-D-chiro-inositol <=> 2,4,6/3,5-Pentahydroxycyclohexanone (R09952, EC 5.3.99.11). Catalysed by 2-keto-myo-inositol isomerase: iolI (BSUW23_19800).
* scyllo-Inositol <=> 2,4,6/3,5-Pentahydroxycyclohexanone. scyllo-Inositol + NAD+ <=> 2,4,6/3,5-Pentahydroxycyclohexanone + NADH + H+ (R09953, EC 1.1.1.370). Catalysed by scyllo-inositol 2-dehydrogenase (NAD+): yisS (BSUW23_05500).
* scyllo-Inositol <=> 2,4,6/3,5-Pentahydroxycyclohexanone. scyllo-Inositol + NADP+ <=> 2,4,6/3,5-Pentahydroxycyclohexanone + NADPH + H+ (R09954, EC 1.1.1.371, 1.1.1.-). Catalysed by scyllo-inositol 2-dehydrogenase (NADP+): yvaA (BSUW23_16430); scyllo-inositol 2-dehydrogenase (NADP+): yulF (BSUW23_15135).
